One subsystem of AGORA2 Bacillus subtilis subsp natto BEST195, a genome-scale metabolic model of Bacillus subtilis subsp natto BEST195, version 2.01: 4 reactions and 6 genes.

- L-3-Cyanoalanine + L-glutamate + H+ ⇌ gamma-Glutamyl-beta-cyanoalanine + H2O in the cytosol. (5-Glutamyl)-peptide:amino-acid 5-glutamyltransferase (EC 2.3.2.2), encoded by BSNT_RS10480 or BSNT_RS19205.
- L-3-Cyanoalanine + L-glutamate + 2 H+ → gamma-Glutamyl-3-aminopropiononitrile + CO2 + H2O in the cytosol. (5-Glutamyl)-peptide:amino-acid 5-glutamyltransferase (EC 2.3.2.2), encoded by BSNT_RS10480 or BSNT_RS19205.
- L-cysteinylglycine + H2O → L-cysteine + Glycine in the cytosol. Alanyl Aminopeptidase (Cys-Gly) (EC 3.4.11.1, 3.4.11.2, 3.4.11.23, 3.4.13.-, 3.4.13.18), encoded by (BSNT_RS04245 or BSNT_RS00845) or BSNT_RS16400 or BSNT_RS12640.
- L-cysteinylglycine + L-glutamate → Reduced glutathione + H2O in the cytosol. Gamma-glutamyltransferase (EC 2.3.2.2), encoded by BSNT_RS10480 or BSNT_RS19205.

Genes: BSNT_RS10480, BSNT_RS19205, BSNT_RS04245, BSNT_RS00845, BSNT_RS16400, BSNT_RS12640

Subsystem: Glutathione metabolism